# Biosynthesis of cofactors - Pseudomonas antarctica (part 1 of 2)
KEGG pathway panr01240
Organism: Pseudomonas antarctica (Prokaryotes > Bacteria > other Gammaproteobacteria > Pseudomonas)
Derived from the reference map by orthology, which does not show that the pathway is active here.
Class: Pathway map

Heme biosynthesis, plants and bacteria, glutamate => heme (module M00121, complete in this genome)
1) L-Glutamate => L-Glutamyl-tRNA(Glu). tRNA(Glu) + L-Glutamate + ATP <=> L-Glutamyl-tRNA(Glu) + Diphosphate + AMP (R05578, EC 6.1.1.17). Catalysed by glutamyl-tRNA synthetase: A7J50_3885.
2) L-Glutamyl-tRNA(Glu) => (S)-4-Amino-5-oxopentanoate. L-Glutamyl-tRNA(Glu) + NADPH + H+ <=> (S)-4-Amino-5-oxopentanoate + tRNA(Glu) + NADP+ (R04109, EC 1.2.1.70). Catalysed by glutamyl-tRNA reductase: A7J50_0741.
3) (S)-4-Amino-5-oxopentanoate => 5-Aminolevulinate. 5-Aminolevulinate <=> (S)-4-Amino-5-oxopentanoate (R02272, EC 5.4.3.8). Catalysed by glutamate-1-semialdehyde 2,1-aminomutase: A7J50_5116.
4) 5-Aminolevulinate => Porphobilinogen. 2 5-Aminolevulinate <=> Porphobilinogen + 2 H2O (R00036, EC 4.2.1.24). Catalysed by porphobilinogen synthase: A7J50_2146, A7J50_5643.
5) Porphobilinogen => Hydroxymethylbilane. 4 Porphobilinogen + H2O <=> Hydroxymethylbilane + 4 Ammonia (R00084, EC 2.5.1.61). Catalysed by hydroxymethylbilane synthase: A7J50_5664.
6) Hydroxymethylbilane => Uroporphyrinogen III. Hydroxymethylbilane <=> Uroporphyrinogen III + H2O (R03165, EC 4.2.1.75). Catalysed by uroporphyrinogen-III synthase: A7J50_5663.
7) Uroporphyrinogen III => Coproporphyrinogen III. Uroporphyrinogen III <=> Coproporphyrinogen III + 4 CO2 (R03197, EC 4.1.1.37). Catalysed by uroporphyrinogen decarboxylase: A7J50_0405.
8) Coproporphyrinogen III => Protoporphyrinogen IX. Coproporphyrinogen III + Oxygen <=> Protoporphyrinogen IX + 2 CO2 + 2 H2O (R03220, EC 1.3.3.3). Catalysed by coproporphyrinogen III oxidase: A7J50_0024. Alternatively: Coproporphyrinogen III + 2 S-Adenosyl-L-methionine <=> Protoporphyrinogen IX + 2 CO2 + 2 L-Methionine + 2 5'-Deoxyadenosine (R06895, EC 1.3.98.3). Catalysed by oxygen-independent coproporphyrinogen III oxidase: A7J50_4264.
9) Protoporphyrinogen IX => Protoporphyrin. Protoporphyrinogen IX + 3 Acceptor <=> Protoporphyrin + 3 Reduced acceptor (R12605, EC 1.3.99.-). Catalysed by protoporphyrinogen IX oxidase: A7J50_5273.
10) Protoporphyrin => Heme. Protoporphyrin + Fe2+ <=> Heme + 2 H+ (R00310, EC 4.98.1.1). Catalysed by protoporphyrin/coproporphyrin ferrochelatase: A7J50_0760.

Cobalamin biosynthesis, cobyrinate a,c-diamide => cobalamin (module M00122, complete in this genome)
1) Cob(II)yrinate a,c diamide => Adenosyl cobyrinate a,c diamide. 2 ATP + 2 Cob(II)yrinate a,c diamide + [Reduced NADPH---hemoprotein reductase] <=> 2 Triphosphate + 2 Adenosyl cobyrinate a,c diamide + [Oxidized NADPH---hemoprotein reductase] (R12184, EC 2.5.1.17). Catalysed by cob(I)alamin adenosyltransferase: A7J50_4699; cob(I)alamin adenosyltransferase: A7J50_4171.
2) Adenosyl cobyrinate a,c diamide => Adenosyl cobyrinate hexaamide. Adenosyl cobyrinate a,c diamide + 4 L-Glutamine + 4 ATP + 4 H2O <=> Adenosyl cobyrinate hexaamide + 4 L-Glutamate + 4 Orthophosphate + 4 ADP (R05225, EC 6.3.5.10). Catalysed by adenosylcobyric acid synthase: A7J50_4166.
3) Adenosyl cobyrinate hexaamide => Adenosyl cobinamide. ATP + Adenosyl cobyrinate hexaamide + (R)-1-Aminopropan-2-ol <=> ADP + Orthophosphate + Adenosyl cobinamide (R07302, EC 6.3.1.10). Catalysed by cobalamin biosynthesis protein CobC: A7J50_4167; adenosylcobinamide-phosphate synthase: A7J50_4168.
4) Adenosyl cobinamide => Adenosyl cobinamide phosphate. Adenosyl cobinamide + ATP <=> Adenosyl cobinamide phosphate + ADP (R05221, EC 2.7.1.156). Catalysed by adenosylcobinamide kinase / adenosylcobinamide-phosphate guanylyltransferase: A7J50_4165. Alternatively: Adenosyl cobinamide + GTP <=> Adenosyl cobinamide phosphate + GDP (R06558, EC 2.7.1.156). Catalysed by adenosylcobinamide kinase / adenosylcobinamide-phosphate guanylyltransferase: A7J50_4165.
- Alternative to steps 3-4: Adenosyl cobyrinate hexaamide => Adenosyl cobinamide phosphate. Adenosyl cobyrinate hexaamide + D-1-Aminopropan-2-ol O-phosphate + ATP <=> Adenosyl cobinamide phosphate + ADP + Orthophosphate (R06529, EC 6.3.1.10). Catalysed by cobalamin biosynthesis protein CobC: A7J50_4167; adenosylcobinamide-phosphate synthase: A7J50_4168.
5) Adenosyl cobinamide phosphate => Adenosine-GDP-cobinamide. Adenosyl cobinamide phosphate + GTP <=> Adenosine-GDP-cobinamide + Diphosphate (R05222, EC 2.7.7.62). Catalysed by adenosylcobinamide kinase / adenosylcobinamide-phosphate guanylyltransferase: A7J50_4165.
6) New starting compound: Dimethylbenzimidazole => N1-(5-Phospho-alpha-D-ribosyl)-5,6-dimethylbenzimidazole. Nicotinate D-ribonucleotide + Dimethylbenzimidazole <=> Nicotinate + N1-(5-Phospho-alpha-D-ribosyl)-5,6-dimethylbenzimidazole + H+ (R04148, EC 2.4.2.21). Catalysed by nicotinate-nucleotide--dimethylbenzimidazole phosphoribosyltransferase: A7J50_4164.
7) N1-(5-Phospho-alpha-D-ribosyl)-5,6-dimethylbenzimidazole => alpha-Ribazole. N1-(5-Phospho-alpha-D-ribosyl)-5,6-dimethylbenzimidazole + H2O <=> alpha-Ribazole + Orthophosphate (R04594, EC 3.1.3.73). Catalysed by alpha-ribazole phosphatase: A7J50_4163.
8) Adenosine-GDP-cobinamide + alpha-Ribazole => Cobamide coenzyme. Cobamide coenzyme + GMP <=> Adenosine-GDP-cobinamide + alpha-Ribazole (R05223, EC 2.7.8.26). Catalysed by adenosylcobinamide-GDP ribazoletransferase: A7J50_4162.

Riboflavin biosynthesis, plants and bacteria, GTP => riboflavin/FMN/FAD (module M00125, complete in this genome)
1) GTP => 2,5-Diamino-6-(5-phospho-D-ribosylamino)pyrimidin-4(3H)-one. GTP + 4 H2O <=> Formate + 2,5-Diamino-6-(5-phospho-D-ribosylamino)pyrimidin-4(3H)-one + 2 Orthophosphate (R00425, EC 3.5.4.25). Catalysed by GTP cyclohydrolase II: A7J50_5190; 3,4-dihydroxy 2-butanone 4-phosphate synthase / GTP cyclohydrolase II: A7J50_5195.
2) 2,5-Diamino-6-(5-phospho-D-ribosylamino)pyrimidin-4(3H)-one => 5-Amino-6-(5'-phosphoribosylamino)uracil. 2,5-Diamino-6-(5-phospho-D-ribosylamino)pyrimidin-4(3H)-one + H2O <=> 5-Amino-6-(5'-phosphoribosylamino)uracil + Ammonia (R03459, EC 3.5.4.26). Catalysed by diaminohydroxyphosphoribosylaminopyrimidine deaminase / 5-amino-6-(5-phosphoribosylamino)uracil reductase: A7J50_5197.
3) 5-Amino-6-(5'-phosphoribosylamino)uracil => 5-Amino-6-(5'-phospho-D-ribitylamino)uracil. 5-Amino-6-(5'-phospho-D-ribitylamino)uracil + NADP+ <=> 5-Amino-6-(5'-phosphoribosylamino)uracil + NADPH + H+ (R03458, EC 1.1.1.193). Catalysed by diaminohydroxyphosphoribosylaminopyrimidine deaminase / 5-amino-6-(5-phosphoribosylamino)uracil reductase: A7J50_5197.
4) 5-Amino-6-(5'-phospho-D-ribitylamino)uracil => 5-Amino-6-(1-D-ribitylamino)uracil. 5-Amino-6-(5'-phospho-D-ribitylamino)uracil + H2O <=> 5-Amino-6-(1-D-ribitylamino)uracil + Orthophosphate (R07280, EC 3.1.3.104). Catalysed by FMN hydrolase / 5-amino-6-(5-phospho-D-ribitylamino)uracil phosphatase: A7J50_5679.
5) New starting compound: D-Ribulose 5-phosphate => L-3,4-Dihydroxybutan-2-one 4-phosphate. D-Ribulose 5-phosphate <=> L-3,4-Dihydroxybutan-2-one 4-phosphate + Formate (R07281, EC 4.1.99.12). Catalysed by 3,4-dihydroxy 2-butanone 4-phosphate synthase / GTP cyclohydrolase II: A7J50_5195.
6) 5-Amino-6-(1-D-ribitylamino)uracil + L-3,4-Dihydroxybutan-2-one 4-phosphate => 6,7-Dimethyl-8-(D-ribityl)lumazine. 5-Amino-6-(1-D-ribitylamino)uracil + L-3,4-Dihydroxybutan-2-one 4-phosphate <=> 6,7-Dimethyl-8-(D-ribityl)lumazine + 2 H2O + Orthophosphate (R04457, EC 2.5.1.78). Catalysed by 6,7-dimethyl-8-ribityllumazine synthase: A7J50_4513, A7J50_5194.
7) 6,7-Dimethyl-8-(D-ribityl)lumazine => Riboflavin. 2 6,7-Dimethyl-8-(D-ribityl)lumazine <=> Riboflavin + 5-Amino-6-(1-D-ribitylamino)uracil (R00066, EC 2.5.1.9). Catalysed by riboflavin synthase: A7J50_5196.
8) Riboflavin => FMN. ATP + Riboflavin <=> ADP + FMN (R00549, EC 2.7.1.26). Catalysed by riboflavin kinase / FMN adenylyltransferase: A7J50_0772.
9) FMN => FAD. ATP + FMN <=> Diphosphate + FAD (R00161, EC 2.7.7.2). Catalysed by riboflavin kinase / FMN adenylyltransferase: A7J50_0772.

Ubiquinone biosynthesis, prokaryotes, chorismate (+ polyprenyl-PP) => ubiquinol (module M00117, complete in this genome)
1) Chorismate <=> 4-Hydroxybenzoate. 4-Hydroxybenzoate + Pyruvate <=> Chorismate (R01302, EC 4.1.3.40). Catalysed by chorismate lyase: A7J50_5770.
2) 4-Hydroxybenzoate + all-trans-Polyprenyl diphosphate => 4-Hydroxy-3-polyprenylbenzoate. all-trans-Polyprenyl diphosphate + 4-Hydroxybenzoate <=> 4-Hydroxy-3-polyprenylbenzoate + Diphosphate (R05000, EC 2.5.1.39). Catalysed by 4-hydroxybenzoate polyprenyltransferase: A7J50_5771.
3) 4-Hydroxy-3-polyprenylbenzoate => 2-Polyprenylphenol. 2-Polyprenylphenol + CO2 <=> 4-Hydroxy-3-polyprenylbenzoate (R04985, EC 4.1.1.98). Catalysed by 4-hydroxy-3-polyprenylbenzoate decarboxylase: A7J50_5628; flavin prenyltransferase: A7J50_5153.
4) 2-Polyprenylphenol => 2-Polyprenyl-6-hydroxyphenol. 2-Polyprenylphenol + NADPH + H+ + Oxygen <=> 2-Polyprenyl-6-hydroxyphenol + NADP+ + H2O (R08768, EC 1.14.13.240). Catalysed by 2-polyprenylphenol 6-hydroxylase: A7J50_5608.
5) 2-Polyprenyl-6-hydroxyphenol => 2-Polyprenyl-6-methoxyphenol. 2-Polyprenyl-6-hydroxyphenol + S-Adenosyl-L-methionine <=> 2-Polyprenyl-6-methoxyphenol + S-Adenosyl-L-homocysteine (R08769, EC 2.1.1.222). Catalysed by 2-polyprenyl-6-hydroxyphenyl methylase / 3-demethylubiquinone-9 3-methyltransferase: A7J50_1797.
6) 2-Polyprenyl-6-methoxyphenol => 2-Methoxy-6-all-trans-polyprenyl-1,4-benzoquinol. 2-Polyprenyl-6-methoxyphenol + Oxygen <=> 2-Methoxy-6-all-trans-polyprenyl-1,4-benzoquinol + H2O (R12658, EC 1.14.13.-). Catalysed by 2-octaprenyl-6-methoxyphenol hydroxylase: A7J50_5610.
7) 2-Methoxy-6-all-trans-polyprenyl-1,4-benzoquinol => 5-Methoxy-2-methyl-3-(all-trans-polyprenyl)benzene-1,4-diol. S-Adenosyl-L-methionine + 2-Methoxy-6-all-trans-polyprenyl-1,4-benzoquinol <=> S-Adenosyl-L-homocysteine + 5-Methoxy-2-methyl-3-(all-trans-polyprenyl)benzene-1,4-diol (R09737, EC 2.1.1.201). Catalysed by demethylmenaquinone methyltransferase / 2-methoxy-6-polyprenyl-1,4-benzoquinol methylase: A7J50_0378.
8) 5-Methoxy-2-methyl-3-(all-trans-polyprenyl)benzene-1,4-diol => 3-Demethylubiquinol. 5-Methoxy-2-methyl-3-(all-trans-polyprenyl)benzene-1,4-diol + Reduced acceptor + Oxygen <=> 3-Demethylubiquinol + Acceptor + H2O (R12067, EC 1.14.99.60). Catalysed by 3-demethoxyubiquinol 3-hydroxylase: A7J50_5278.
9) 3-Demethylubiquinol => Ubiquinol. S-Adenosyl-L-methionine + 3-Demethylubiquinol <=> S-Adenosyl-L-homocysteine + Ubiquinol (R12657, EC 2.1.1.64). Catalysed by 2-polyprenyl-6-hydroxyphenyl methylase / 3-demethylubiquinone-9 3-methyltransferase: A7J50_1797.

Siroheme biosynthesis, glutamyl-tRNA => siroheme (module M00846, complete in this genome)
1) L-Glutamyl-tRNA(Glu) => (S)-4-Amino-5-oxopentanoate. Reaction R04109 (A7J50_0741), as in step 2 of module M00121.
2) (S)-4-Amino-5-oxopentanoate => 5-Aminolevulinate. Reaction R02272 (A7J50_5116), as in step 3 of module M00121.
3) 5-Aminolevulinate => Porphobilinogen. Reaction R00036 (A7J50_2146, A7J50_5643), as in step 4 of module M00121.
4) Porphobilinogen => Hydroxymethylbilane. Reaction R00084 (A7J50_5664), as in step 5 of module M00121.
5) Hydroxymethylbilane => Uroporphyrinogen III. Reaction R03165 (A7J50_5663), as in step 6 of module M00121.
6) Uroporphyrinogen III => Precorrin 2. 2 S-Adenosyl-L-methionine + Uroporphyrinogen III <=> 2 S-Adenosyl-L-homocysteine + Precorrin 2 (R03194, EC 2.1.1.107). Catalysed by uroporphyrin-III C-methyltransferase / precorrin-2 dehydrogenase / sirohydrochlorin ferrochelatase: A7J50_3431; uroporphyrin-III C-methyltransferase: A7J50_4308; uroporphyrin-III C-methyltransferase: A7J50_5662.
7) Precorrin 2 => Sirohydrochlorin. Precorrin 2 + NAD+ <=> Sirohydrochlorin + NADH + H+ (R03947, EC 1.3.1.76). Catalysed by uroporphyrin-III C-methyltransferase / precorrin-2 dehydrogenase / sirohydrochlorin ferrochelatase: A7J50_3431.
8) Sirohydrochlorin => Siroheme. Siroheme + 2 H+ <=> Fe2+ + Sirohydrochlorin (R02864, EC 4.99.1.4). Catalysed by uroporphyrin-III C-methyltransferase / precorrin-2 dehydrogenase / sirohydrochlorin ferrochelatase: A7J50_3431.

Tetrahydrofolate biosynthesis, GTP => THF (module M00126, complete in this genome)
1) GTP => Formamidopyrimidine nucleoside triphosphate. GTP + H2O <=> Formamidopyrimidine nucleoside triphosphate (R00428, EC 3.5.4.16). Catalysed by GTP cyclohydrolase IA: A7J50_2888, A7J50_4024, A7J50_4902; GTP cyclohydrolase IB: A7J50_5824.
2) Formamidopyrimidine nucleoside triphosphate => 2,5-Diaminopyrimidine nucleoside triphosphate. Formamidopyrimidine nucleoside triphosphate + H2O <=> 2,5-Diaminopyrimidine nucleoside triphosphate + Formate (R05046, EC 3.5.4.16). Catalysed by GTP cyclohydrolase IA: A7J50_2888, A7J50_4024, A7J50_4902; GTP cyclohydrolase IB: A7J50_5824.
3) 2,5-Diaminopyrimidine nucleoside triphosphate <=> 2,5-Diamino-6-(5'-triphosphoryl-3',4'-trihydroxy-2'-oxopentyl)-amino-4-oxopyrimidine (R05048, EC 3.5.4.16). Catalysed by GTP cyclohydrolase IA: A7J50_2888, A7J50_4024, A7J50_4902; GTP cyclohydrolase IB: A7J50_5824.
4) 2,5-Diamino-6-(5'-triphosphoryl-3',4'-trihydroxy-2'-oxopentyl)-amino-4-oxopyrimidine => 7,8-Dihydroneopterin 3'-triphosphate. 7,8-Dihydroneopterin 3'-triphosphate + H2O <=> 2,5-Diamino-6-(5'-triphosphoryl-3',4'-trihydroxy-2'-oxopentyl)-amino-4-oxopyrimidine (R04639, EC 3.5.4.16). Catalysed by GTP cyclohydrolase IA: A7J50_2888, A7J50_4024, A7J50_4902; GTP cyclohydrolase IB: A7J50_5824.
5) 7,8-Dihydroneopterin 3'-triphosphate => Dihydroneopterin phosphate. Reaction R04638. No gene is listed for this step.
6) Dihydroneopterin phosphate => 7,8-Dihydroneopterin. Reaction R04621. No gene is listed for this step.
- Alternative to steps 5-6: 7,8-Dihydroneopterin 3'-triphosphate => 7,8-Dihydroneopterin. 7,8-Dihydroneopterin 3'-triphosphate + 3 H2O <=> 7,8-Dihydroneopterin + 3 Orthophosphate (R04620, EC 3.1.3.1). Catalysed by alkaline phosphatase D: A7J50_0811, A7J50_2001.
7) 7,8-Dihydroneopterin => 6-(Hydroxymethyl)-7,8-dihydropterin. 7,8-Dihydroneopterin <=> Glycolaldehyde + 6-(Hydroxymethyl)-7,8-dihydropterin (R03504, EC 4.1.2.25). Catalysed by 7,8-dihydroneopterin aldolase/epimerase/oxygenase: A7J50_5312.
8) 6-(Hydroxymethyl)-7,8-dihydropterin => 6-Hydroxymethyl-7,8-dihydropterin diphosphate. ATP + 6-(Hydroxymethyl)-7,8-dihydropterin <=> AMP + 6-Hydroxymethyl-7,8-dihydropterin diphosphate (R03503, EC 2.7.6.3). Catalysed by 2-amino-4-hydroxy-6-hydroxymethyldihydropteridine diphosphokinase: A7J50_4987, A7J50_5311.
9) From the product of step 7: 6-(Hydroxymethyl)-7,8-dihydropterin => Dihydropteroate. 6-(Hydroxymethyl)-7,8-dihydropterin + 4-Aminobenzoate <=> Dihydropteroate + H2O (R03066, EC 2.5.1.15). Catalysed by dihydropteroate synthase: A7J50_5005.
10) From the product of step 8: 6-Hydroxymethyl-7,8-dihydropterin diphosphate => Dihydropteroate. 6-Hydroxymethyl-7,8-dihydropterin diphosphate + 4-Aminobenzoate <=> Diphosphate + Dihydropteroate (R03067, EC 2.5.1.15). Catalysed by dihydropteroate synthase: A7J50_5005.
11) Dihydropteroate => Dihydrofolate. ATP + Dihydropteroate + L-Glutamate <=> ADP + Orthophosphate + Dihydrofolate (R02237, EC 6.3.2.12, 6.3.2.17). Catalysed by dihydrofolate synthase / folylpolyglutamate synthase: A7J50_3867.
12) Dihydrofolate <=> Tetrahydrofolate. Tetrahydrofolate + NAD+ <=> Dihydrofolate + NADH + H+ (R00936, EC 1.5.1.3). Catalysed by dihydrofolate reductase: A7J50_5531. Alternatively: Tetrahydrofolate + NADP+ <=> Dihydrofolate + NADPH + H+ (R00939, EC 1.5.1.3). Catalysed by dihydrofolate reductase: A7J50_5531.

Pyridoxal phosphate biosynthesis, erythrose-4P => pyridoxal-P (module M00124, complete in this genome)
1) D-Erythrose 4-phosphate <=> 4-Phospho-D-erythronate. D-Erythrose 4-phosphate + NAD+ + H2O <=> 4-Phospho-D-erythronate + NADH + H+ (R01825, EC 1.2.1.72). Catalysed by D-erythrose 4-phosphate dehydrogenase: A7J50_5432.
2) 4-Phospho-D-erythronate <=> 2-Oxo-3-hydroxy-4-phosphobutanoate. 4-Phospho-D-erythronate + NAD+ <=> 2-Oxo-3-hydroxy-4-phosphobutanoate + NADH + H+ (R04210, EC 1.1.1.290). Catalysed by erythronate-4-phosphate dehydrogenase: A7J50_1670.
3) 2-Oxo-3-hydroxy-4-phosphobutanoate <=> O-Phospho-4-hydroxy-L-threonine. O-Phospho-4-hydroxy-L-threonine + 2-Oxoglutarate <=> 2-Oxo-3-hydroxy-4-phosphobutanoate + L-Glutamate (R05085, EC 2.6.1.52). Catalysed by phosphoserine aminotransferase: A7J50_1801.
4) O-Phospho-4-hydroxy-L-threonine => 2-Amino-3-oxo-4-phosphonooxybutyrate. O-Phospho-4-hydroxy-L-threonine + NAD+ <=> 2-Amino-3-oxo-4-phosphonooxybutyrate + NADH + H+ (R05681, EC 1.1.1.262). Catalysed by 4-hydroxythreonine-4-phosphate dehydrogenase: A7J50_5302.
5) 2-Amino-3-oxo-4-phosphonooxybutyrate => 3-Amino-2-oxopropyl phosphate. 2-Amino-3-oxo-4-phosphonooxybutyrate <=> 3-Amino-2-oxopropyl phosphate + CO2 (R07406, EC 1.1.1.262). Catalysed by 4-hydroxythreonine-4-phosphate dehydrogenase: A7J50_5302.
6) 3-Amino-2-oxopropyl phosphate => Pyridoxine phosphate. 3-Amino-2-oxopropyl phosphate + 1-Deoxy-D-xylulose 5-phosphate <=> Pyridoxine phosphate + Orthophosphate + 2 H2O (R05838, EC 2.6.99.2). Catalysed by pyridoxine 5-phosphate synthase: A7J50_1070.
7) Pyridoxine phosphate => Pyridoxal phosphate. Pyridoxine phosphate + Oxygen <=> Hydrogen peroxide + Pyridoxal phosphate (R00278, EC 1.4.3.5). Catalysed by pyridoxamine 5'-phosphate oxidase: A7J50_1465.

Pyrimidine ribonucleotide biosynthesis, UMP => UDP/UTP,CDP/CTP (module M00052, complete in this genome)
1) UMP <=> UDP. ATP + UMP <=> ADP + UDP (R00158, EC 2.7.4.22). Catalysed by uridylate kinase: A7J50_1409.
2) UDP <=> UTP. ATP + UDP <=> ADP + UTP (R00156, EC 2.7.4.6). Catalysed by nucleoside-diphosphate kinase: A7J50_4829.
3) UTP => CTP. ATP + UTP + Ammonia <=> ADP + Orthophosphate + CTP (R00571, EC 6.3.4.2). Catalysed by CTP synthase: A7J50_1425. Alternatively: ATP + UTP + L-Glutamine + H2O <=> ADP + Orthophosphate + CTP + L-Glutamate (R00573, EC 6.3.4.2). Catalysed by CTP synthase: A7J50_1425.
4) CTP <=> CDP. ATP + CDP <=> ADP + CTP (R00570, EC 2.7.4.6). Catalysed by nucleoside-diphosphate kinase: A7J50_4829.

NAD biosynthesis, aspartate => quinolinate => NAD (module M00115, complete in this genome)
1) L-Aspartate => Iminoaspartate. L-Aspartate + Oxygen <=> Iminoaspartate + Hydrogen peroxide (R00481, EC 1.4.3.16). Catalysed by L-aspartate oxidase: A7J50_1591.
2) Iminoaspartate => Quinolinate. Quinolinate + 2 H2O + Orthophosphate <=> Iminoaspartate + Glycerone phosphate (R04292, EC 2.5.1.72). Catalysed by quinolinate synthase: A7J50_4664.
3) Quinolinate => Nicotinate D-ribonucleotide. Nicotinate D-ribonucleotide + Diphosphate + CO2 <=> Quinolinate + 5-Phospho-alpha-D-ribose 1-diphosphate (R03348, EC 2.4.2.19). Catalysed by nicotinate-nucleotide pyrophosphorylase (carboxylating): A7J50_0800.
4) Nicotinate D-ribonucleotide => Deamino-NAD+. ATP + Nicotinate D-ribonucleotide <=> Diphosphate + Deamino-NAD+ (R03005, EC 2.7.7.18). Catalysed by nicotinate-nucleotide adenylyltransferase: A7J50_5142.
5) Deamino-NAD+ => NAD+. ATP + Deamino-NAD+ + Ammonia <=> AMP + Diphosphate + NAD+ (R00189, EC 6.3.1.5). Catalysed by NAD+ synthase: A7J50_0531.

Coenzyme A biosynthesis, pantothenate => CoA (module M00120, complete in this genome)
1) Pantothenate => D-4'-Phosphopantothenate. ATP + Pantothenate <=> ADP + D-4'-Phosphopantothenate (R03018, EC 2.7.1.33). Catalysed by type III pantothenate kinase: A7J50_5265.
2) D-4'-Phosphopantothenate => (R)-4'-Phosphopantothenoyl-L-cysteine. CTP + D-4'-Phosphopantothenate + L-Cysteine <=> CMP + Diphosphate + (R)-4'-Phosphopantothenoyl-L-cysteine (R04231, EC 6.3.2.5). Catalysed by phosphopantothenoylcysteine decarboxylase / phosphopantothenate---cysteine ligase: A7J50_5717.
3) (R)-4'-Phosphopantothenoyl-L-cysteine => Pantetheine 4'-phosphate. (R)-4'-Phosphopantothenoyl-L-cysteine <=> Pantetheine 4'-phosphate + CO2 (R03269, EC 4.1.1.36). Catalysed by phosphopantothenoylcysteine decarboxylase / phosphopantothenate---cysteine ligase: A7J50_5717.
4) Pantetheine 4'-phosphate => Dephospho-CoA. ATP + Pantetheine 4'-phosphate <=> Diphosphate + Dephospho-CoA (R03035, EC 2.7.7.3). Catalysed by pantetheine-phosphate adenylyltransferase: A7J50_5521.
5) Dephospho-CoA => CoA. ATP + Dephospho-CoA <=> ADP + CoA (R00130, EC 2.7.1.24). Catalysed by dephospho-CoA kinase: A7J50_0795.

Biotin biosynthesis, pimeloyl-ACP/CoA => biotin (module M00123, complete in this genome)
1) Pimeloyl-[acyl-carrier protein] => 8-Amino-7-oxononanoate. Pimeloyl-[acyl-carrier protein] + L-Alanine <=> 8-Amino-7-oxononanoate + Acyl-carrier protein + CO2 (R10124, EC 2.3.1.47). Catalysed by 8-amino-7-oxononanoate synthase: A7J50_5346.
2) New starting compound: Pimeloyl-CoA => 8-Amino-7-oxononanoate. Pimeloyl-CoA + L-Alanine <=> 8-Amino-7-oxononanoate + CoA + CO2 (R03210, EC 2.3.1.47). Catalysed by 8-amino-7-oxononanoate synthase: A7J50_5346.
3) 8-Amino-7-oxononanoate => 7,8-Diaminononanoate. S-Adenosyl-L-methionine + 8-Amino-7-oxononanoate <=> S-Adenosyl-4-methylthio-2-oxobutanoate + 7,8-Diaminononanoate (R03231, EC 2.6.1.62). Catalysed by adenosylmethionine---8-amino-7-oxononanoate aminotransferase: A7J50_5455.
4) 7,8-Diaminononanoate => Dethiobiotin. ATP + 7,8-Diaminononanoate + CO2 <=> ADP + Orthophosphate + Dethiobiotin (R03182, EC 6.3.3.3). Catalysed by dethiobiotin synthetase: A7J50_5343.
5) Dethiobiotin => Biotin. Dethiobiotin + Sulfur donor + 2 S-Adenosyl-L-methionine + 2 e- + 2 H+ <=> Biotin + 2 L-Methionine + 2 5'-Deoxyadenosine (R01078, EC 2.8.1.6). Catalysed by biotin synthase: A7J50_5347.

Molybdenum cofactor biosynthesis, GTP => molybdenum cofactor (module M00880, complete in this genome)
1) GTP => (8S)-3',8-Cyclo-7,8-dihydroguanosine 5'-triphosphate. GTP + S-Adenosyl-L-methionine + Reduced acceptor <=> (8S)-3',8-Cyclo-7,8-dihydroguanosine 5'-triphosphate + 5'-Deoxyadenosine + L-Methionine + Acceptor (R09394, EC 4.1.99.22). Catalysed by GTP 3',8-cyclase: A7J50_4461.
2) (8S)-3',8-Cyclo-7,8-dihydroguanosine 5'-triphosphate => Precursor Z. (8S)-3',8-Cyclo-7,8-dihydroguanosine 5'-triphosphate + H2O <=> Precursor Z + Diphosphate (R11372, EC 4.6.1.17). Catalysed by cyclic pyranopterin monophosphate synthase: A7J50_0997.
3) Precursor Z => Molybdopterin. Precursor Z + 2 Thiocarboxy-[sulfur-carrier protein] <=> Molybdopterin + 2 Sulfur-carrier protein (R09395, EC 2.8.1.12). Catalysed by molybdopterin synthase catalytic subunit: A7J50_0999.
4) Molybdopterin => Adenylated molybdopterin. ATP + Molybdopterin <=> Diphosphate + Adenylated molybdopterin (R09726, EC 2.7.7.75). Catalysed by molybdopterin adenylyltransferase: A7J50_1904.
5) Adenylated molybdopterin => Molybdoenzyme molybdenum cofactor. Adenylated molybdopterin + Molybdate <=> Molybdoenzyme molybdenum cofactor + AMP + H2O (R09735, EC 2.10.1.1). Catalysed by molybdopterin molybdotransferase: A7J50_1905.

Adenine ribonucleotide biosynthesis, IMP => ADP,ATP (module M00049, complete in this genome)
1) IMP => N6-(1,2-Dicarboxyethyl)-AMP. GTP + IMP + L-Aspartate <=> GDP + Orthophosphate + N6-(1,2-Dicarboxyethyl)-AMP (R01135, EC 6.3.4.4). Catalysed by adenylosuccinate synthase: A7J50_0512.
2) N6-(1,2-Dicarboxyethyl)-AMP => AMP. N6-(1,2-Dicarboxyethyl)-AMP <=> Fumarate + AMP (R01083, EC 4.3.2.2). Catalysed by adenylosuccinate lyase: A7J50_3448.
3) AMP => ADP. ATP + AMP <=> 2 ADP (R00127, EC 2.7.4.3). Catalysed by adenylate kinase: A7J50_1286.
4) ADP => ATP. ATP + NDP <=> ADP + Nucleoside triphosphate (R00331, EC 2.7.4.6). Catalysed by nucleoside-diphosphate kinase: A7J50_4829.

Lipoic acid biosynthesis, plants and bacteria, octanoyl-ACP => dihydrolipoyl-E2/H (module M00881, complete in this genome)
1) Octanoyl-[acp] => [Lipoyl-carrier protein E2]-N6-octanoyl-L-lysine. Octanoyl-[acp] + Lipoyl-carrier protein E2 <=> [Lipoyl-carrier protein E2]-N6-octanoyl-L-lysine + Acyl-carrier protein (R12427, EC 2.3.1.181). Catalysed by lipoyl(octanoyl) transferase: A7J50_5133.
2) [Lipoyl-carrier protein E2]-N6-octanoyl-L-lysine => Enzyme N6-(dihydrolipoyl)lysine. [Lipoyl-carrier protein E2]-N6-octanoyl-L-lysine + [Fe-S] cluster scaffold protein carrying a [4Fe-4S]2+ cluster + 2 S-Adenosyl-L-methionine + 2 Reduced [2Fe-2S] ferredoxin + 8 H+ <=> Enzyme N6-(dihydrolipoyl)lysine + [Fe-S] cluster scaffold protein + 2 Hydrogen sulfide + 4 Fe2+ + 2 L-Methionine + 2 5'-Deoxyadenosine + 2 Oxidized [2Fe-2S] ferredoxin (R12423, EC 2.8.1.8). Catalysed by lipoyl synthase: A7J50_5132.
3) From the substrate of step 1: Octanoyl-[acp] => [Glycine cleavage system H]-N6-octanoyl-L-lysine. Octanoyl-[acp] + Glycine cleavage system H <=> [Glycine cleavage system H]-N6-octanoyl-L-lysine + Acyl-carrier protein (R12428, EC 2.3.1.181). Catalysed by lipoyl(octanoyl) transferase: A7J50_5133.
